Geraniol degradation in Salmonella enterica subsp enterica serovar Enteritidis str CHS4
Subsystem of AGORA2 Salmonella enterica subsp enterica serovar Enteritidis str CHS4, a genome-scale metabolic model of Salmonella enterica subsp enterica serovar Enteritidis str CHS4, version 2.01. It holds 4 reactions and 9 genes.

- Geranyl diphosphate + H2O <-> (3R)-Linalool + Diphosphate in the cytosol. geranyl-diphosphate diphosphate-lyase [(3R)-linalool-forming], encoded by WP_000424187.1 or SEEECHS4_RS41485.
- H2O + NAD+ + trans-Citral <-> Geranic acid + 2 H+ + NADH in the cytosol. geranial:NAD+ oxidoreductase, encoded by SEEECHS4_RS30610 or WP_001289141.1 or WP_001713968.1.
- 3-Hydroxy-5-methylhex-4-enoyl-CoA + NAD+ <-> 5-Methyl-3-oxo-4-hexenoyl-CoA + H+ + NADH in the cytosol. 3-hydroxy-5-methylhex-4-enoyl-CoA:NAD+ oxidoreductase, encoded by SEEECHS4_RS37120 or SEEECHS4_RS27805.
- 3-Hydroxy-3-(4-methylpent-3-en-1-yl)glutaryl-CoA <-> 7-Methyl-3-oxo-6-octenoyl-CoA + Acetate in the cytosol. 3-hydroxy-3-(4-methylpent-3-en-1-yl)glutaryl-CoA acetate-lyase, encoded by WP_001029665.1 or SEEECHS4_RS36425.

Genes: WP_000424187.1, SEEECHS4_RS41485, SEEECHS4_RS30610, WP_001289141.1, WP_001713968.1, SEEECHS4_RS37120, SEEECHS4_RS27805, WP_001029665.1, SEEECHS4_RS36425